Pyrimidine catabolism in Streptococcus agalactiae GB00535
Subsystem of AGORA2 Streptococcus agalactiae GB00535, a genome-scale metabolic model of Streptococcus agalactiae GB00535, version 2.01. It holds 12 reactions and 12 genes.

reaction | equation | compartment | EC | gene rule | PMID
2DOHMC5DPT: ATP:2-deoxy-5-hydroxymethylcytidine-5-diphosphate phosphotransferase | 2-Deoxy-5-hydroxymethylcytidine-5-diphosphate + ATP <-> 2-Deoxy-5-hydroxymethylcytidine-5-triphosphate + ADP | cytosol | - | WP_000438314.1 | -
DCMPDAi: dCMP deaminase irreversible | dCMP + H2O + H+ -> dUMP + Ammonium | cytosol | - | SAG0325_RS113120 | -
NTD1: 5-Nucleotidase (dUMP) | dUMP + H2O -> Deoxyuridine + phosphate | cytosol | 3.1.3.5, 3.1.3.89 | SAG0325_RS112335 | -
DCTPAH: dCTP aminohydrolase (dUMP-forming) | dCTP + 2 H2O -> dUMP + Ammonium + Diphosphate | cytosol | - | SAG0325_RS115590 or WP_000526762.1 | -
DUTPDP: DUTP Diphosphatase | dUTP + H2O -> dUMP + H+ + Diphosphate | cytosol | 3.6.1.-, 3.6.1.23, 3.6.1.9 | SAG0325_RS118285 or (SAG0325_RS119910 or WP_000905325.1) | -
NTD2: 5-Nucleotidase (UMP) | H2O + UMP -> phosphate + Uridine | cytosol | 3.1.3.5 | SAG0325_RS112335 | -
PYNP2r: Pyrimidine-Nucleoside Phosphorylase (Uracil) | phosphate + Uridine <-> alpha-D-Ribose 1-phosphate + uracil | cytosol | 2.4.2.2, 2.4.2.3 | udp or SAG0325_RS114370 or SAG0325_RS120370 | -
NTD3: 5-Nucleotidase (dCMP) | dCMP + H2O -> Deoxycytidine + phosphate | cytosol | 3.1.3.5, 3.1.3.89 | SAG0325_RS112335 | -
DCYTD: Deoxycytidine Deaminase | Deoxycytidine + H2O + H+ -> Deoxyuridine + Ammonium | cytosol | 3.5.4.5 | (SAG0325_RS115590 or WP_000526762.1) or SAG0325_RS117075 | -
NTD4: 5-Nucleotidase (CMP) | CMP + H2O -> Cytidine + phosphate | cytosol | 3.1.3.5, 3.1.3.91 | SAG0325_RS112335 | -
CYTD: Cytidine Deaminase | Cytidine + H2O + H+ -> Ammonium + Uridine | cytosol | 3.5.4.5 | (WP_000526762.1 or SAG0325_RS115590) or SAG0325_RS117075 | -
NTD5: 5-Nucleotidase (dTMP) | dTMP + H2O -> phosphate + Thymidine | cytosol | 3.1.3.35, 3.1.3.5, 3.1.3.89 | SAG0325_RS112335 | -